One subsystem of Roseibacterium-elongatum (paromita98/RECONSTRUCTION-OF-GENOME-SCALE-METABOLIC-MODEL), a genome-scale metabolic model of Roseicyclus elongatus: 3 reactions and 2 genes.

- S-Adenosyl-L-methionine + Zymosterol -> H+ + S-Adenosyl-homocysteine + Fecosterol in the cytosol. S-Adenosyl-L-methionine:zymosterol C-methyltransferase (EC 2.1.1.41), encoded by NZ_CP004372_1_246457_247671.
- S-Adenosyl-L-methionine + 24-Methylene lophenol -> H+ + S-Adenosyl-homocysteine + 24-Ethylidene lophenol in the cytosol. S-adenosyl-L-methionine:24-methylenelophenol C-methyltransferase (EC 2.1.1.143), encoded by NZ_CP004372_1_246457_247671 or NZ_CP004372_1_2648987_2650246.
- S-Adenosyl-L-methionine + Cycloartenol -> H+ + S-Adenosyl-homocysteine + 24-Methylenecycloartanol in the cytosol. rxn07312 (EC 2.1.1.41), encoded by NZ_CP004372_1_246457_247671.

Subsystem: phytosterol biosynthesis (plants)